Lactobacillus crispatus strain UMNLC25 (Tjmoutinho/Lactobacillus): Terpenoid backbone biosynthesis
Organism: Lactobacillus crispatus
9 reactions and 8 genes.
The model file names no subsystems; reactions are grouped by the subsystem or pathway that their identifiers have in BiGG, VMH, KEGG or MetaCyc, so a group may be only a fragment of its pathway.

reaction | equation | compartment | EC | gene rule | PMID
ATP:(R)-mevalonate 5-phosphotransferase | ATP + Mevalonic acid <=> ADP + H+ + 5-phosphomevalonate | cytosol | 2.7.1.36 | 47770__SBML_DOTXSBML_DOT__peg_._182 or 47770__SBML_DOTXSBML_DOT__peg_._796 | -
ATP:(R)-5-phosphomevalonate phosphotransferase | ATP + H+ + 5-phosphomevalonate <=> ADP + 5-diphosphomevalonate | cytosol | 2.7.4.2 | 47770__SBML_DOTXSBML_DOT__peg_._184 | -
ATP:(R)-5-diphosphomevalonate carboxy-lyase (adding ATP; isopentenyl-diphosphate-forming) | ATP + 5-diphosphomevalonate => ADP + Phosphate + CO2 + Isopentenyldiphosphate | cytosol | 4.1.1.33 | 47770__SBML_DOTXSBML_DOT__peg_._183 | -
Isopentenyl-diphosphate delta3-delta2-isomerase | Isopentenyldiphosphate <=> DMAPP | cytosol | 5.3.3.2 | 47770__SBML_DOTXSBML_DOT__peg_._185 | -
Dimethylallyl-diphosphate:isopentenyl-diphosphate | Isopentenyldiphosphate + DMAPP => PPi + H+ + Geranyldiphosphate | cytosol | 2.5.1.1 | 47770__SBML_DOTXSBML_DOT__peg_._1519 | -
Geranyl-diphosphate:isopentenyl-diphosphate geranyltrans-transferase | Isopentenyldiphosphate + Geranyldiphosphate => PPi + H+ + Farnesyldiphosphate | cytosol | 2.5.1.10 | 47770__SBML_DOTXSBML_DOT__peg_._1519 or 47770__SBML_DOTXSBML_DOT__peg_._1519 | -
Undecaprenyl diphosphate synthase | 8 Isopentenyldiphosphate + Farnesyldiphosphate <=> 8 PPi + 8 H+ + Bactoprenyl diphosphate | cytosol | 2.5.1.31 | 47770__SBML_DOTXSBML_DOT__peg_._1745 | -
(2E,6E)-farnesyl-diphosphate:isopentenyl-diphosphate farnesyltranstransferase (adding 3 isopentenyl units) | 3 Isopentenyldiphosphate + Farnesyldiphosphate => 3 PPi + 3 H+ + all-trans-Hexaprenyl diphosphate | cytosol | 2.5.1.83 | - | -
(R)-Mevalonate:NAD+ oxidoreductase (CoA-acetylating) | 2 NAD + CoA + Mevalonic acid <=> 2 NADH + 2 H+ + HMG-CoA | cytosol | 1.1.1.88 | 47770__SBML_DOTXSBML_DOT__peg_._295 | -